bin45.mdl (vicru93/Community-scale-metabolic-modelling-in-AD): Folate biosynthesis
Organism: an organism or community that the file does not name
10 reactions and 16 genes.
The model file names no subsystems; reactions are grouped by the subsystem or pathway that their identifiers have in BiGG, VMH, KEGG or MetaCyc, so a group may be only a fragment of its pathway.

- ATP + 6-hydroxymethyl dihydropterin => AMP + H+ + 2-Amino-4-hydroxy-6-hydroxymethyl-7-8-dihydropteridinediphosphate in the cytosol. ATP:2-amino-4-hydroxy-6-hydroxymethyl-7,8-dihydropteridine 6'-pyrophosphotransferase (EC 2.7.6.3), encoded by bin45_IDBA_re-assembly_contigs.fa_assembly.RAST.CDS.2274_mRNA and bin45_IDBA_re-assembly_contigs.fa_assembly.RAST.CDS.2274. Rhea 11413, 11415; KEGG R03503; MetaNetX MNXR100694, MNXR141999.
- ABEE + 2-Amino-4-hydroxy-6-hydroxymethyl-7-8-dihydropteridinediphosphate => PPi + H+ + Dihydropteroate in the cytosol. 2-amino-4-hydroxy-6-hydroxymethyl-7,8-dihydropteridine-diphosphate:4-aminobenzoate 2-amino-4-hydroxydihydropteridine-6-methenyltransferase (EC 2.5.1.15), encoded by (bin45_IDBA_re-assembly_contigs.fa_assembly.RAST.CDS.1021 and bin45_IDBA_re-assembly_contigs.fa_assembly.RAST.CDS.1021_mRNA and bin45_IDBA_re-assembly_contigs.fa_assembly.RAST.CDS.830 and bin45_IDBA_re-assembly_contigs.fa_assembly.RAST.CDS.830_mRNA) or (bin45_IDBA_re-assembly_contigs.fa_assembly.RAST.CDS.2274_mRNA and bin45_IDBA_re-assembly_contigs.fa_assembly.RAST.CDS.2274). Rhea 19952, 19950; KEGG R03067; MetaNetX MNXR138241, MNXR138353.
- ABEE + 6-hydroxymethyl dihydropterin <=> H2O + Dihydropteroate in the cytosol. 2-amino-4-hydroxy-6-hydroxymethyl-7,8-dihydropteridine:4-aminobenzoate 2-amino-4-hydroxydihydropteridine-6-methenyltransferase (EC 2.5.1.15), encoded by (bin45_IDBA_re-assembly_contigs.fa_assembly.RAST.CDS.1021 and bin45_IDBA_re-assembly_contigs.fa_assembly.RAST.CDS.1021_mRNA and bin45_IDBA_re-assembly_contigs.fa_assembly.RAST.CDS.830 and bin45_IDBA_re-assembly_contigs.fa_assembly.RAST.CDS.830_mRNA) or (bin45_IDBA_re-assembly_contigs.fa_assembly.RAST.CDS.2274_mRNA and bin45_IDBA_re-assembly_contigs.fa_assembly.RAST.CDS.2274). Rhea 30890; KEGG R03066; MetaNetX MNXR140386, MNXR139168.
- ATP + L-Glutamate + Dihydropteroate => ADP + Phosphate + H+ + Dihydrofolate in the cytosol. 7,8-dihydropteroate:L-glutamate ligase (ADP-forming) (EC 6.3.2.12, 6.3.2.17), encoded by bin45_IDBA_re-assembly_contigs.fa_assembly.RAST.CDS.1105. Rhea 23585, 23587; KEGG R02237; MetaNetX MNXR138234, MNXR140043.
- H2O + GTP => Formamidopyrimidine nucleoside triphosphate in the cytosol. GTP 8,9-hydrolase (EC 3.5.4.16), encoded by bin45_IDBA_re-assembly_contigs.fa_assembly.RAST.CDS.2187. KEGG R00428; MetaNetX MNXR138935.
- H2O + Formamidopyrimidine nucleoside triphosphate <=> Formate + H+ + 2,5-Diaminopyrimidine nucleoside triphosphate in the cytosol. formamidopyrimidine nucleoside triphosphate amidohydrolase (EC 3.5.4.16), encoded by bin45_IDBA_re-assembly_contigs.fa_assembly.RAST.CDS.2187. KEGG R05046; MetaNetX MNXR138945.
- 2,5-Diaminopyrimidine nucleoside triphosphate <=> 2,5-Diamino-6-(5'-triphosphoryl-3',4'-trihydroxy-2'-oxopentyl)- amino-4-oxopyrimidine in the cytosol. 2,5-Diaminopyrimidine nucleoside triphosphate mutase (EC 3.5.4.16), encoded by bin45_IDBA_re-assembly_contigs.fa_assembly.RAST.CDS.2187. KEGG R05048; MetaNetX MNXR105383.
- 2,5-Diamino-6-(5'-triphosphoryl-3',4'-trihydroxy-2'-oxopentyl)- amino-4-oxopyrimidine => H2O + 7,8-Dihydroneopterin 3'-triphosphate in the cytosol. 2-Amino-4-hydroxy-6-(erythro-1,2,3-trihydroxypropyl) dihydropteridine triphosphate hydrolase (EC 3.5.4.16), encoded by bin45_IDBA_re-assembly_contigs.fa_assembly.RAST.CDS.2187. KEGG R04639; MetaNetX MNXR105370.
- 3 H2O + 7,8-Dihydroneopterin 3'-triphosphate => 3 Phosphate + 3 H+ + Dihydroneopterin in the cytosol. 2-Amino-4-hydroxy-6-(erythro-1,2,3-trihydroxypropyl) dihydropteridine triphosphate phosphohydrolase (alkaline optimum) (EC 3.1.3.1), encoded by bin45_IDBA_re-assembly_contigs.fa_assembly.RAST.CDS.673 and bin45_IDBA_re-assembly_contigs.fa_assembly.RAST.CDS.1663 and bin45_IDBA_re-assembly_contigs.fa_assembly.RAST.CDS.300 and bin45_IDBA_re-assembly_contigs.fa_assembly.RAST.CDS.1986_mRNA and bin45_IDBA_re-assembly_contigs.fa_assembly.RAST.CDS.1663_mRNA and bin45_IDBA_re-assembly_contigs.fa_assembly.RAST.CDS.300_mRNA and bin45_IDBA_re-assembly_contigs.fa_assembly.RAST.CDS.673_mRNA and bin45_IDBA_re-assembly_contigs.fa_assembly.RAST.CDS.1986. KEGG R04620; MetaNetX MNXR139295.
- ATP + L-Glutamate + Tetrahydrofolate => ADP + Phosphate + H+ + THF-L-glutamate in the cytosol. Tetrahydrofolate:L-glutamate gamma-ligase (ADP-forming) (EC 6.3.2.17), encoded by bin45_IDBA_re-assembly_contigs.fa_assembly.RAST.CDS.1105. KEGG R00942; MetaNetX MNXR139015.

Genes: bin45_IDBA_re-assembly_contigs.fa_assembly.RAST.CDS.1021, bin45_IDBA_re-assembly_contigs.fa_assembly.RAST.CDS.1021_mRNA, bin45_IDBA_re-assembly_contigs.fa_assembly.RAST.CDS.830, bin45_IDBA_re-assembly_contigs.fa_assembly.RAST.CDS.830_mRNA, bin45_IDBA_re-assembly_contigs.fa_assembly.RAST.CDS.2274_mRNA, bin45_IDBA_re-assembly_contigs.fa_assembly.RAST.CDS.2274, bin45_IDBA_re-assembly_contigs.fa_assembly.RAST.CDS.2187, bin45_IDBA_re-assembly_contigs.fa_assembly.RAST.CDS.673, bin45_IDBA_re-assembly_contigs.fa_assembly.RAST.CDS.1663, bin45_IDBA_re-assembly_contigs.fa_assembly.RAST.CDS.300, bin45_IDBA_re-assembly_contigs.fa_assembly.RAST.CDS.1986_mRNA, bin45_IDBA_re-assembly_contigs.fa_assembly.RAST.CDS.1663_mRNA, bin45_IDBA_re-assembly_contigs.fa_assembly.RAST.CDS.300_mRNA, bin45_IDBA_re-assembly_contigs.fa_assembly.RAST.CDS.673_mRNA, bin45_IDBA_re-assembly_contigs.fa_assembly.RAST.CDS.1986, bin45_IDBA_re-assembly_contigs.fa_assembly.RAST.CDS.1105